# Cardiolipin Biosynthesis CL(14:0/14:1(9Z)/16:0/22:0) (SMP0007687, PW008545)

Organism: Saccharomyces cerevisiae
Category: Metabolite Pathway / Metabolic

## Summary
The biosynthesis of cardiolipin (CL) begins in the endoplasmic reticulum. Glycerone phosphate interacts with an NADPH resulting in the release of NADP and glycerol 3-phosphate. Glycerol 3-phosphate reacts with glycerol-3-phosphate O-acyltransferase resulting in the release of 1-acyl-sn-glycerol 3-phosphate (lysophosphatidic acid or LysoPA). The resulting compound reacts with an acyl-CoA via lysophosphatidate acyltransferase, resulting in the release of a phosphatidic acid (PA or 1,2-diacyl-sn-glycerol 3-phosphate). Phosphatidic acid is transported to the mitochondrial outer membrane. Once in, it gets transported into the mitochondrial inner membrane. The phosphatidic acid reacts with cytidine triphosphate through a phosphatidate cytidyltransferase resulting in the release of a CDP-diacylglycerol (CDP-DG). The resulting compound reacts with a glycerol 3-phosphate through a CDP-diacylglycerol-glycerol-3-phosphate 3-phosphatidyltransferase resulting in the release of cytidine monophosphate and phosphatidylglycerophosphate (PGP). PGP reacts with phosphatidylglycerophosphatase GEP4 resulting in the release of phosphatidylglycerol (PG). PG reacts with a CDP-DG through a cardiolipin synthase resulting in the release of CL and cytidine monophosphate. Cardiolipin remodelling begins with the removal of an acyl chain to form 1-monolysocardiolipin (1-MLCL) via the lipase Cld1p. This is followed by the enzyme Taz1p transferring an acyl chain from a phospholipid (e.g. phosphatidylcholine) to reform cardiolipin.

## Reactions
1. Hydrogen Ion + Glycerone phosphate + NADPH => NADP + Glycerol 3-phosphate
2. (2E)-Hexadecenoyl-CoA + Glycerol 3-phosphate => Coenzyme A + 1-palmitoylglycerol 3-phosphate; enzyme: Glycerol-3-phosphate O-acyltransferase (GPT2, SCT1)
3. Palmityl-CoA + 1-palmitoylglycerol 3-phosphate => Coenzyme A + PA(14:0/14:1(9Z)); enzyme: oleoyl-CoA: lysophosphatidate acyltransferase (LOA1, ALE1, TGL4, SLC1, TGL5)
4. Transport: PA(14:0/14:1(9Z)) [Mitochondrial Outer Membrane] => PA(14:0/14:1(9Z)) [Inner Membrane]; transporter: Ups1/Mdm35p heterodimer (UPS1, MDM35)
5. Transport: PA(14:0/14:1(9Z)) [Endoplasmic Reticulum] => PA(14:0/14:1(9Z)) [Mitochondrial Outer Membrane]; transporter: ERMES COMPLEX (MMM1, MDM12, MDM10, MDM34)
6. PA(14:0/14:1(9Z)) + Cytidine triphosphate + Hydrogen Ion => CDP-DG(14:0/14:1(9Z)) + Pyrophosphate; enzyme: Phosphatidate cytidylyltransferase (CDS1, TAM41); EC 2.7.7.41
7. CDP-DG(14:0/14:1(9Z)) + Glycerol 3-phosphate => Cytidine monophosphate + PGP(16:0/16:0) + Hydrogen Ion; enzyme: CDP-diacylglycerol--glycerol-3-phosphate 3-phosphatidyltransferase (PGS1); EC 2.7.8.5
8. Water + PGP(16:0/16:0) => PG(16:0/16:0) + Phosphate; enzyme: Phosphatidylglycerophosphatase GEP4, mitochondrial (GEP4); EC 3.1.3.27
9. PG(16:0/16:0) + CDP-DG(16:0/22:0) => Cytidine monophosphate + Hydrogen Ion + CL(14:0/14:1(9Z)/16:0/22:0); enzyme: Cardiolipin synthase (CMP-forming) (CRD1); EC 2.7.8.41
10. CL(14:0/14:1(9Z)/16:0/22:0) => CL(14:0/14:1(9Z)/16:0/22:0) (the change is not specified)
11. CL(14:0/14:1(9Z)/16:0/22:0) => 1-MLCL(0:0/14:0/14:1(9Z)/16:0); enzyme: lipase Cldp1 (CENPK1137D_3078)
12. 1-MLCL(0:0/14:0/14:1(9Z)/16:0) => 2-MLCL(14:0/14:1(9Z)/16:0/0:0)
13. 2-MLCL(14:0/14:1(9Z)/16:0/0:0) => 2-MLCL(14:0/14:1(9Z)/16:0/0:0) (the change is not specified)
14. 2-MLCL(14:0/14:1(9Z)/16:0/0:0) => CL(14:0/14:1(9Z)/16:0/22:0); enzyme: transacylase Taz1p (CENPK1137D_1833)

## Proteins
Glycerol-3-phosphate O-acyltransferase 2 (GPT2, P36148); Glycerol-3-phosphate O-acyltransferase 1 (SCT1, P32784); acyl-CoA:lyso-phospholipid acyltransferase (ALE1, Q08548); Probable 1-acyl-sn-glycerol-3-phosphate acyltransferase (SLC1, P33333); Lipase 4 (TGL4, P36165); Lysophosphatidic acid:oleoyl-CoA acyltransferase 1 (LOA1, Q06508); Lipase 5 (TGL5, Q12043); CDP-diacylglycerol--glycerol-3-phosphate 3-phosphatidyltransferase (PGS1, P25578); Phosphatidate cytidylyltransferase, mitochondrial (TAM41, P53230); Phosphatidylglycerophosphatase GEP4, mitochondrial (GEP4, P38812); Protein UPS1, mitochondrial (UPS1, Q05776); Mitochondrial distribution and morphology protein 34 (MDM34, P53083); Phosphatidate cytidylyltransferase (CDS1, P38221); Mitochondrial distribution and morphology protein 35 (MDM35, O60200); Maintenance of mitochondrial morphology protein 1 (MMM1, P41800); Mitochondrial distribution and morphology protein 10 (MDM10, P18409); Mitochondrial distribution and morphology protein 12 (MDM12, Q92328); Cardiolipin synthase (CMP-forming) (CRD1, Q07560); lipase Cldp1 (CENPK1137D_3078, N1P9W4); transacylase Taz1p (CENPK1137D_1833, N1NWI7)

## Metabolites
(2E)-Hexadecenoyl-CoA; 1-MLCL(0:0/14:0/14:1(9Z)/16:0); 1-palmitoylglycerol 3-phosphate; 2-MLCL(14:0/14:1(9Z)/16:0/0:0); CDP-DG(14:0/14:1(9Z)); CDP-DG(16:0/22:0); CL(14:0/14:1(9Z)/16:0/22:0); Coenzyme A; Cytidine monophosphate; Cytidine triphosphate; Glycerol 3-phosphate; Glycerone phosphate; Hydrogen Ion; NADP; NADPH; PA(14:0/14:1(9Z)); PG(16:0/16:0); PGP(16:0/16:0); Palmityl-CoA; Phosphate; Pyrophosphate; Water

## References
PMID 8196651, PMID 7961476, PMID 15210723, PMID 7476212, PMID 8789261, PMID 9169874, PMID 11544256, PMID 8196765, PMID 24374639, PMID 7608137, PMID 1332308, PMID 8972579, PMID 8203164